Nitrogen cycle - Pimelobacter simplex
KEGG pathway psim01310
Organism: Pimelobacter simplex (Prokaryotes > Bacteria > Actinomycetota > Pimelobacter)
The steps and any description are KEGG's general ones. This genome's genes are matched to them by orthology.
Class: Pathway map

Assimilatory nitrate reduction, nitrate => ammonia (module M00531, partly present)
1) Nitrate => Nitrite. Nitrite + Acceptor + H2O <=> Nitrate + Reduced acceptor (R00798, EC 1.7.99.-). Catalysed by assimilatory nitrate reductase electron transfer subunit: KR76_01520; assimilatory nitrate reductase catalytic subunit: KR76_01495.
2) Nitrite => Ammonia. Ammonia + 3 NAD+ + 2 H2O <=> Nitrite + 3 NADH + 3 H+ (R00787, EC 1.7.1.15). Catalysed by nitrite reductase (NADH) large subunit: KR76_01525.
